Pathway: Flagellar assembly - Bifidobacterium longum subsp. infantis ATCC 15697 (JGI)
KEGG pathway bln02040
Organism: Bifidobacterium longum subsp. infantis ATCC 15697 (JGI) (Prokaryotes > Bacteria > Actinomycetota > Bifidobacterium)
Projected from a reference pathway through KEGG orthologs, so not all of it need apply to this organism.
Class: Cellular Processes > Cell motility

[Genes]
  Blon_0760: extracellular solute-binding protein, family 3 [K02424]
  Blon_0960: RNA polymerase, sigma 70 subunit, RpoD family [K03086]
